AGORA2 Finegoldia magna ATCC 53516: Phenylalanine metabolism
Organism: Finegoldia magna ATCC 53516
10 reactions and 10 genes.

1. 3-deoxy-D-arabino-heptulosonate 7-phosphate synthetase, EC 4.1.2.15
   D-Erythrose 4-phosphate + Water + Phosphoenolpyruvate => 2-Dehydro-3-deoxy-D-arabino-heptonate 7-phosphate + hydrogenphosphate  (cytosol)
   Genes: unknown gene and HMPREF0391_RS01960 and unknown gene

2. 3-dehydroquinate synthase, EC 4.2.3.4
   2-Dehydro-3-deoxy-D-arabino-heptonate 7-phosphate => 3-Dehydroquinate + hydrogenphosphate  (cytosol)
   Genes: HMPREF0391_RS01955

3. 3-dehydroquinate dehydratase, irreversible, EC 4.2.1.10
   3-Dehydroquinate => 3-Dehydroshikimate + Water  (cytosol)
   Genes: HMPREF0391_RS01930

4. shikimate dehydrogenase, EC 1.1.1.25
   3-Dehydroshikimate + proton + Nicotinamide adenine dinucleotide phosphate - reduced <=> Nicotinamide adenine dinucleotide phosphate + Shikimate  (cytosol)
   Genes: HMPREF0391_RS01935

5. shikimate kinase, EC 2.7.1.71
   ATP + Shikimate => ADP + proton + Shikimate 5-phosphate  (cytosol)
   Genes: 525282.5.1587_1.peg

6. 3-phosphoshikimate 1-carboxyvinyltransferase, EC 2.5.1.19
   Phosphoenolpyruvate + Shikimate 5-phosphate <=> 5-O-(1-Carboxyvinyl)-3-phosphoshikimate + hydrogenphosphate  (cytosol)
   Genes: 525282.5.1584_6.peg

7. chorismate synthase, EC 4.2.3.5
   5-O-(1-Carboxyvinyl)-3-phosphoshikimate => chorismate + hydrogenphosphate  (cytosol)
   Genes: 525282.5.1585_9.peg

8. chorismate mutase, EC 5.4.99.5
   chorismate => Prephenate  (cytosol)
   Genes: 525282.5.1586_10.peg

9. L-arogenate:2-oxoglutarate aminotransferase, EC 2.6.1.57
   L-Arogenate + Oxaloacetate <=> L-aspartate + Prephenate  (cytosol)
   Genes: 525282.5.236_21.peg or 525282.5.820_21.peg

10. Phenylalanine Transaminase, EC 2.6.1.1, 2.6.1.42, 2.6.1.5, 2.6.1.57, 2.6.1.58, 2.6.1.9
   2-Oxoglutarate + L-phenylalanine <=> L-glutamate + keto-phenylpyruvate  (cytosol)
   Genes: 525282.5.236_21.peg or 525282.5.820_21.peg